One subsystem of Biosynthesis of various plant secondary metabolites (AlexandruMihai18/Cellular-Signaling-Benchmark), a genome-scale metabolic model of an organism or community that the file does not name: 5 reactions.
The model file names no subsystems; reactions are grouped by the subsystem or pathway that their identifiers have in BiGG, VMH, KEGG or MetaCyc, so a group may be only a fragment of its pathway.

- trans-2-Hydroxycinnamate => beta-D-Glucosyl-2-coumarate in the biosynthesis of various plant secondary metabolites. rn:R03710, no gene assigned.
- beta-D-Glucosyl-2-coumarate => beta-D-Glucosyl-2-coumarinate in the biosynthesis of various plant secondary metabolites. rn:R04686, no gene assigned.
- beta-D-Glucosyl-2-coumarinate => 2-Coumarinate in the biosynthesis of various plant secondary metabolites. rn:R04998, no gene assigned.
- 2-Coumarinate => Rattex in the biosynthesis of various plant secondary metabolites. rn:R04999, no gene assigned.
- Scopoletin => Scopolin in the biosynthesis of various plant secondary metabolites. rn:R03594, no gene assigned.

Subsystem: Phenylpropanoid biosynthesis